Microbial metabolism in diverse environments - Fusobacterium vincentii 3_1_27
KEGG pathway fnt01120
Organism: Fusobacterium vincentii 3_1_27 (Prokaryotes > Bacteria > Fusobacteriota > Fusobacterium)
Genes are placed on KEGG's reference pathway by orthology. The organism may not use every step.
Only part of this genome's gene assignments is listed here.
Class: Pathway map

[Phosphate acetyltransferase-acetate kinase pathway, acetyl-CoA => acetate (module M00579, complete in this genome)]
1. Acetyl-CoA <=> Acetyl phosphate. Acetyl-CoA + Orthophosphate <=> CoA + Acetyl phosphate (R00230, EC 2.3.1.8). Catalysed by phosphate acetyltransferase: HMPREF0405_00620.
2. Acetyl phosphate <=> Acetate. ATP + Acetate <=> ADP + Acetyl phosphate (R00315, EC 2.7.2.1). Catalysed by acetate kinase: HMPREF0405_00621.

[Reductive pentose phosphate cycle (Calvin cycle) (module M00165, partly present)]
1. CO2 + D-Ribulose 1,5-bisphosphate <=> 3-Phospho-D-glycerate. Reaction R00024.
2. 3-Phospho-D-glycerate <=> 3-Phospho-D-glyceroyl phosphate. ATP + 3-Phospho-D-glycerate <=> ADP + 3-Phospho-D-glyceroyl phosphate (R01512, EC 2.7.2.3). Catalysed by phosphoglycerate kinase: HMPREF0405_00607.
3. 3-Phospho-D-glyceroyl phosphate <=> D-Glyceraldehyde 3-phosphate. D-Glyceraldehyde 3-phosphate + Orthophosphate + NAD+ <=> 3-Phospho-D-glyceroyl phosphate + NADH + H+ (R01061, EC 1.2.1.12). Catalysed by glyceraldehyde 3-phosphate dehydrogenase (phosphorylating): HMPREF0405_00606.
4. D-Glyceraldehyde 3-phosphate <=> Glycerone phosphate (R01015, EC 5.3.1.1). Catalysed by triosephosphate isomerase (TIM): HMPREF0405_01905.
5. D-Glyceraldehyde 3-phosphate + Glycerone phosphate <=> D-Fructose 1,6-bisphosphate. D-Fructose 1,6-bisphosphate <=> Glycerone phosphate + D-Glyceraldehyde 3-phosphate (R01068, EC 4.1.2.13). Catalysed by fructose-bisphosphate aldolase, class I: HMPREF0405_00369.
6. D-Fructose 1,6-bisphosphate <=> D-Fructose 6-phosphate. D-Fructose 1,6-bisphosphate + H2O <=> D-Fructose 6-phosphate + Orthophosphate (R00762, EC 3.1.3.11). Catalysed by fructose-1,6-bisphosphatase II: HMPREF0405_00632; fructose-1,6-bisphosphatase III: HMPREF0405_00974.
7. D-Fructose 6-phosphate + D-Glyceraldehyde 3-phosphate <=> D-Erythrose 4-phosphate + D-Xylulose 5-phosphate (R01067, EC 2.2.1.1). Catalysed by transketolase: HMPREF0405_00324, HMPREF0405_00325.
8. D-Erythrose 4-phosphate + Glycerone phosphate <=> Sedoheptulose 1,7-bisphosphate. Sedoheptulose 1,7-bisphosphate <=> Glycerone phosphate + D-Erythrose 4-phosphate (R01829, EC 4.1.2.13). Catalysed by fructose-bisphosphate aldolase, class I: HMPREF0405_00369.
9. From the product of step 7: D-Erythrose 4-phosphate + D-Fructose 6-phosphate <=> Sedoheptulose 7-phosphate + D-Glyceraldehyde 3-phosphate. Reaction R08575.
10. From the product of step 8: Sedoheptulose 1,7-bisphosphate <=> Sedoheptulose 7-phosphate. Reaction R01845.
11. Sedoheptulose 7-phosphate + D-Glyceraldehyde 3-phosphate <=> D-Ribose 5-phosphate + D-Xylulose 5-phosphate (R01641, EC 2.2.1.1). Catalysed by transketolase: HMPREF0405_00324, HMPREF0405_00325.
12. D-Ribose 5-phosphate <=> D-Ribulose 5-phosphate (R01056, EC 5.3.1.6). Catalysed by ribose 5-phosphate isomerase B: HMPREF0405_01351.
13. From the product of step 11: D-Xylulose 5-phosphate <=> D-Ribulose 5-phosphate. D-Ribulose 5-phosphate <=> D-Xylulose 5-phosphate (R01529, EC 5.1.3.1). Catalysed by ribulose-phosphate 3-epimerase: HMPREF0405_01088.
14. D-Ribulose 5-phosphate <=> D-Ribulose 1,5-bisphosphate. Reaction R01523.

[Pentose phosphate pathway (Pentose phosphate cycle) (module M00004, partly present)]
1. beta-D-Glucose 6-phosphate <=> D-Glucono-1,5-lactone 6-phosphate. Reaction R02736 or R10907.
2. D-Glucono-1,5-lactone 6-phosphate <=> 6-Phospho-D-gluconate. Reaction R02035.
3. 6-Phospho-D-gluconate <=> D-Ribulose 5-phosphate. Reaction R01528 or R10221.
4. D-Ribulose 5-phosphate <=> D-Xylulose 5-phosphate. Reaction R01529 (HMPREF0405_01088), as in step 13 of module M00165.
5. From the product of step 3: D-Ribulose 5-phosphate <=> D-Ribose 5-phosphate. Reaction R01056 (HMPREF0405_01351), as in step 12 of module M00165.
6. D-Ribose 5-phosphate + D-Xylulose 5-phosphate <=> Sedoheptulose 7-phosphate + D-Glyceraldehyde 3-phosphate. Reaction R01641 (HMPREF0405_00324, HMPREF0405_00325), as in step 11 of module M00165.
7. Sedoheptulose 7-phosphate + D-Glyceraldehyde 3-phosphate <=> D-Erythrose 4-phosphate + D-Fructose 6-phosphate. Reaction R08575.
8. D-Erythrose 4-phosphate + D-Xylulose 5-phosphate <=> D-Fructose 6-phosphate + D-Glyceraldehyde 3-phosphate. Reaction R01067 (HMPREF0405_00324, HMPREF0405_00325), as in step 7 of module M00165.
9. D-Fructose 6-phosphate <=> alpha-D-Glucose 6-phosphate. alpha-D-Glucose 6-phosphate <=> D-Fructose 6-phosphate (R13199, EC 5.3.1.9). Catalysed by glucose-6-phosphate isomerase: HMPREF0405_01983.
10. alpha-D-Glucose 6-phosphate <=> beta-D-Glucose 6-phosphate (R02739, EC 5.3.1.9). Catalysed by glucose-6-phosphate isomerase: HMPREF0405_01983.

[Further reactions]
  Acetyl-CoA <=> Malonyl-CoA. ATP + Acetyl-CoA + HCO3- <=> ADP + Orthophosphate + Malonyl-CoA (R00742, EC 6.4.1.2). Catalysed by acetyl-CoA carboxylase carboxyl transferase subunit alpha: HMPREF0405_01871; acetyl-CoA carboxylase carboxyl transferase subunit beta: HMPREF0405_01872.
  4-Hydroxybutyryl-CoA <=> Crotonoyl-CoA. 4-Hydroxybutyryl-CoA <=> Crotonoyl-CoA + H2O (R10782, EC 4.2.1.120). Catalysed by 4-hydroxybutyryl-CoA dehydratase / vinylacetyl-CoA-Delta-isomerase: HMPREF0405_01111.
  Acetoacetyl-CoA <=> Acetyl-CoA. 2 Acetyl-CoA <=> CoA + Acetoacetyl-CoA (R00238, EC 2.3.1.9). Catalysed by acetyl-CoA C-acetyltransferase: HMPREF0405_01215.
  Acetaldehyde <=> Acetyl-CoA. Acetaldehyde + CoA + NAD+ <=> Acetyl-CoA + NADH + H+ (R00228, EC 1.2.1.10). Catalysed by acetaldehyde dehydrogenase (acetylating): HMPREF0405_01531.
  Acetyl-CoA <=> Pyruvate. 2 Reduced ferredoxin + Acetyl-CoA + CO2 + 2 H+ <=> 2 Oxidized ferredoxin + Pyruvate + CoA (R01196, EC 1.2.7.1). Catalysed by pyruvate-ferredoxin/flavodoxin oxidoreductase: HMPREF0405_00622, HMPREF0405_01951.
  Acetyl-CoA <=> Pyruvate. Pyruvate + CoA + Oxidized flavodoxin <=> Acetyl-CoA + CO2 + Reduced flavodoxin (R10866, EC 1.2.8.1). Catalysed by pyruvate-ferredoxin/flavodoxin oxidoreductase: HMPREF0405_00622, HMPREF0405_01951.
  Pyruvate <=> Phosphoenolpyruvate. ATP + Pyruvate + Orthophosphate <=> AMP + Phosphoenolpyruvate + Diphosphate (R00206, EC 2.7.9.1). Catalysed by pyruvate, orthophosphate dikinase: HMPREF0405_00975.
  L-Glutamate <=> L-threo-3-Methylaspartate. L-threo-3-Methylaspartate <=> L-Glutamate (R00262, EC 5.4.99.1). Catalysed by methylaspartate mutase sigma subunit: HMPREF0405_01379; methylaspartate mutase epsilon subunit: HMPREF0405_01377.
  (3S)-3-Hydroxyadipyl-CoA <=> 3-Oxoadipyl-CoA. (3S)-3-Hydroxyadipyl-CoA + NAD+ <=> 3-Oxoadipyl-CoA + NADH + H+ (R06941, EC 1.1.1.157). Catalysed by 3-hydroxybutyryl-CoA dehydrogenase: HMPREF0405_00755.
  Formate + Tetrahydrofolate <=> 10-Formyltetrahydrofolate. Tetrahydrofolate + Formate + ATP <=> ADP + Orthophosphate + 10-Formyltetrahydrofolate (R00943, EC 6.3.4.3). Catalysed by formate--tetrahydrofolate ligase: HMPREF0405_01554.
  10-Formyltetrahydrofolate <=> 5,10-Methenyltetrahydrofolate. 5,10-Methenyltetrahydrofolate + H2O <=> 10-Formyltetrahydrofolate + H+ (R01655, EC 3.5.4.9). Catalysed by methylenetetrahydrofolate dehydrogenase (NADP+) / methenyltetrahydrofolate cyclohydrolase: HMPREF0405_00225.
  5,10-Methenyltetrahydrofolate <=> 5,10-Methylenetetrahydrofolate. 5,10-Methylenetetrahydrofolate + NADP+ <=> 5,10-Methenyltetrahydrofolate + NADPH (R01220, EC 1.5.1.5). Catalysed by methylenetetrahydrofolate dehydrogenase (NADP+) / methenyltetrahydrofolate cyclohydrolase: HMPREF0405_00225.
  D-Fructose 6-phosphate <=> D-Fructose 1,6-bisphosphate. ATP + D-Fructose 6-phosphate <=> ADP + D-Fructose 1,6-bisphosphate (R00756, EC 2.7.1.11). Catalysed by 6-phosphofructokinase 1: HMPREF0405_01870.
  Oxaloacetate <=> Phosphoenolpyruvate. ATP + Oxaloacetate <=> ADP + Phosphoenolpyruvate + CO2 (R00341, EC 4.1.1.49). Catalysed by phosphoenolpyruvate carboxykinase (ATP): HMPREF0405_00672.
  Sulfite <=> Hydrogen sulfide. Hydrogen sulfide + 3 NADP+ + 3 H2O <=> Sulfite + 3 NADPH + 3 H+ (R00858, EC 1.8.1.2). Catalysed by anaerobic sulfite reductase subunit C: HMPREF0405_00824; anaerobic sulfite reductase subunit A: HMPREF0405_00826.
  Acetaldehyde <=> Acetate. Acetaldehyde + NAD+ + H2O <=> Acetate + NADH + H+ (R00710, EC 1.2.1.3). Catalysed by aldehyde dehydrogenase (NAD+): HMPREF0405_01251.
  Acetylene <=> Ethylene. Acetylene + Reduced ferredoxin + 2 H+ + ATP + H2O <=> Ethylene + Oxidized ferredoxin + ADP + Orthophosphate (R05496, EC 1.18.6.1). Catalysed by nitrogenase iron protein NifH: HMPREF0405_00340.
  Pyruvate <=> Phosphoenolpyruvate. ATP + Pyruvate <=> ADP + Phosphoenolpyruvate (R00200, EC 2.7.1.40). Catalysed by pyruvate kinase: HMPREF0405_01793.
  Pyruvate <=> Acetyl-CoA. Acetyl-CoA + Formate <=> CoA + Pyruvate (R00212, EC 2.3.1.54). Catalysed by formate C-acetyltransferase: HMPREF0405_00299.
  (S)-3-Hydroxybutanoyl-CoA <=> Acetoacetyl-CoA. (S)-3-Hydroxybutanoyl-CoA + NADP+ <=> Acetoacetyl-CoA + NADPH + H+ (R01976, EC 1.1.1.157). Catalysed by 3-hydroxybutyryl-CoA dehydrogenase: HMPREF0405_00755.
  L-Glutamate <=> 2-Oxoglutarate. L-Glutamate + NAD+ + H2O <=> 2-Oxoglutarate + Ammonia + NADH + H+ (R00243, EC 1.4.1.2). Catalysed by glutamate dehydrogenase: HMPREF0405_01221.
  L-Glutamate <=> L-Glutamyl-tRNA(Glu). tRNA(Glu) + L-Glutamate + ATP <=> L-Glutamyl-tRNA(Glu) + Diphosphate + AMP (R05578, EC 6.1.1.17). Catalysed by glutamyl-tRNA synthetase: HMPREF0405_01877.
  L-Glutamyl-tRNA(Glu) <=> (S)-4-Amino-5-oxopentanoate. L-Glutamyl-tRNA(Glu) + NADPH + H+ <=> (S)-4-Amino-5-oxopentanoate + tRNA(Glu) + NADP+ (R04109, EC 1.2.1.70). Catalysed by glutamyl-tRNA reductase: HMPREF0405_00604.
  (S)-4-Amino-5-oxopentanoate <=> 5-Aminolevulinate. 5-Aminolevulinate <=> (S)-4-Amino-5-oxopentanoate (R02272, EC 5.4.3.8). Catalysed by glutamate-1-semialdehyde 2,1-aminomutase: HMPREF0405_01175.
  5-Aminolevulinate <=> Porphobilinogen. 2 5-Aminolevulinate <=> Porphobilinogen + 2 H2O (R00036, EC 4.2.1.24). Catalysed by porphobilinogen synthase: HMPREF0405_01246.
  Porphobilinogen <=> Hydroxymethylbilane. 4 Porphobilinogen + H2O <=> Hydroxymethylbilane + 4 Ammonia (R00084, EC 2.5.1.61). Catalysed by hydroxymethylbilane synthase: HMPREF0405_00603.
  Hydroxymethylbilane <=> Uroporphyrinogen III. Hydroxymethylbilane <=> Uroporphyrinogen III + H2O (R03165, EC 4.2.1.75). Catalysed by uroporphyrinogen III methyltransferase / synthase: HMPREF0405_00602.
  Uroporphyrinogen III <=> Precorrin 2. 2 S-Adenosyl-L-methionine + Uroporphyrinogen III <=> 2 S-Adenosyl-L-homocysteine + Precorrin 2 (R03194, EC 2.1.1.107). Catalysed by uroporphyrinogen III methyltransferase / synthase: HMPREF0405_00602.
  D-Ribose 5-phosphate <=> 5-Phospho-alpha-D-ribose 1-diphosphate. ATP + D-Ribose 5-phosphate <=> AMP + 5-Phospho-alpha-D-ribose 1-diphosphate (R01049, EC 2.7.6.1). Catalysed by ribose-phosphate pyrophosphokinase: HMPREF0405_01823.
  Glutaconyl-1-CoA <=> Crotonoyl-CoA. Glutaconyl-1-CoA <=> Crotonoyl-CoA + CO2 (R03028, EC 7.2.4.5). Catalysed by glutaconyl-CoA decarboxylase subunit alpha: HMPREF0405_01480; carboxybiotin decarboxylase: HMPREF0405_01477; glutaconyl-CoA/methylmalonyl-CoA decarboxylase subunit gamma: HMPREF0405_01476; glutaconyl-CoA/methylmalonyl-CoA decarboxylase subunit delta: HMPREF0405_01475.
  Hydrogen sulfide + O-Acetyl-L-serine <=> Acetate + L-Cysteine. O-Acetyl-L-serine + Hydrogen sulfide <=> L-Cysteine + Acetate (R00897, EC 2.5.1.47). Catalysed by cysteine synthase: HMPREF0405_00551.
  2-Phospho-D-glycerate <=> 3-Phospho-D-glycerate (R01518, EC 5.4.2.11). Catalysed by 2,3-bisphosphoglycerate-dependent phosphoglycerate mutase: HMPREF0405_01040.
  alpha-D-Glucose 6-phosphate <=> beta-D-Fructose 6-phosphate (R02740, EC 5.3.1.9). Catalysed by glucose-6-phosphate isomerase: HMPREF0405_01983.
  Ammonia <=> L-Glutamine. ATP + L-Glutamate + Ammonia <=> ADP + Orthophosphate + L-Glutamine (R00253, EC 6.3.1.2). Catalysed by glutamine synthetase: HMPREF0405_00501.
  Acrylic acid <=> Propenoyl-CoA. Acetyl-CoA + Acrylic acid <=> Acetate + Propenoyl-CoA (R05509, EC 2.8.3.12). Catalysed by glutaconate CoA-transferase, subunit A: HMPREF0405_01478; glutaconate CoA-transferase, subunit B: HMPREF0405_01479.
  3'-Phosphoadenylyl sulfate <=> Adenylyl sulfate. 3'-Phosphoadenylyl sulfate + H2O <=> Adenylyl sulfate + Orthophosphate (R00508, EC 3.1.3.7). Catalysed by bifunctional oligoribonuclease and PAP phosphatase NrnA: HMPREF0405_00763.
  Hydrogen sulfide <=> Sulfite. Sulfite + 3 NADH + 3 H+ <=> Hydrogen sulfide + 3 NAD+ + 3 H2O (R10146). Catalysed by anaerobic sulfite reductase subunit C: HMPREF0405_00824; anaerobic sulfite reductase subunit A: HMPREF0405_00826.
  Nitrogen <=> Ammonia. 16 ATP + Nitrogen + 8 Reduced ferredoxin + 8 H+ + 16 H2O <=> 16 Orthophosphate + 16 ADP + 8 Oxidized ferredoxin + 2 Ammonia + Hydrogen (R05185, EC 1.18.6.1). Catalysed by nitrogenase iron protein NifH: HMPREF0405_00340.
  D-Glucose 1-phosphate <=> UDP-glucose. UTP + D-Glucose 1-phosphate <=> Diphosphate + UDP-glucose (R00289, EC 2.7.7.9). Catalysed by UTP--glucose-1-phosphate uridylyltransferase: HMPREF0405_00514.
  (R)-Lactate <=> Pyruvate. (R)-Lactate + NAD+ <=> Pyruvate + NADH + H+ (R00704, EC 1.1.1.28). Catalysed by D-lactate dehydrogenase: HMPREF0405_01203.
  D-Fructose 1-phosphate <=> Glycerone phosphate. D-Fructose 1-phosphate <=> Glycerone phosphate + D-Glyceraldehyde (R02568, EC 4.1.2.13). Catalysed by fructose-bisphosphate aldolase, class I: HMPREF0405_00369.
  alpha-D-Glucose <=> beta-D-Glucose (R01602, EC 5.1.3.3). Catalysed by aldose 1-epimerase: HMPREF0405_00095.
  beta-D-Glucose <=> beta-D-Glucose 6-phosphate. ATP + beta-D-Glucose <=> ADP + beta-D-Glucose 6-phosphate (R01600, EC 2.7.1.2). Catalysed by glucokinase: HMPREF0405_00628.
  alpha-D-Glucose <=> alpha-D-Glucose 6-phosphate. ATP + alpha-D-Glucose <=> ADP + alpha-D-Glucose 6-phosphate (R01786, EC 2.7.1.2). Catalysed by glucokinase: HMPREF0405_00628.
  D-Glucose 1-phosphate <=> alpha-D-Glucose 6-phosphate (R00959, EC 5.4.2.2). Catalysed by phosphoglucomutase: HMPREF0405_01157.
  Butanal <=> Butanoyl-CoA. Butanal + CoA + NAD+ <=> Butanoyl-CoA + NADH + H+ (R01172, EC 1.2.1.10). Catalysed by acetaldehyde dehydrogenase (acetylating): HMPREF0405_01531.
  Butanoyl-CoA <=> Crotonoyl-CoA. Butanoyl-CoA + FAD <=> FADH2 + Crotonoyl-CoA (R01175, EC 1.3.8.1). Catalysed by butyryl-CoA dehydrogenase: HMPREF0405_00987.
  L-Homoserine <=> O-Phospho-L-homoserine. ATP + L-Homoserine <=> ADP + O-Phospho-L-homoserine (R01771, EC 2.7.1.39). Catalysed by homoserine kinase type II: HMPREF0405_00841.
  L-Threonine <=> Glycine. L-Threonine <=> Glycine + Acetaldehyde (R00751, EC 4.1.2.48). Catalysed by threonine aldolase: HMPREF0405_00958.
  (S)-Lactate <=> Pyruvate. (S)-Lactate + NAD+ <=> Pyruvate + NADH + H+ (R00703, EC 1.1.1.27). Catalysed by L-lactate dehydrogenase: HMPREF0405_00623.
  N-Succinyl-LL-2,6-diaminoheptanedioate <=> LL-2,6-Diaminoheptanedioate. N-Succinyl-LL-2,6-diaminoheptanedioate + H2O <=> Succinate + LL-2,6-Diaminoheptanedioate (R02734, EC 3.5.1.18). Catalysed by succinyl-diaminopimelate desuccinylase: HMPREF0405_00312.
  L-Fuculose 1-phosphate <=> (S)-Lactaldehyde + Glycerone phosphate. L-Fuculose 1-phosphate <=> Glycerone phosphate + (S)-Lactaldehyde (R02262, EC 4.1.2.17). Catalysed by L-fuculose-phosphate aldolase: HMPREF0405_01947.
  D-Fructose <=> D-Fructose 1-phosphate. Protein N(pi)-phospho-L-histidine + D-Fructose <=> Protein histidine + D-Fructose 1-phosphate (R03232, EC 2.7.1.202). Catalysed by fructose PTS system EIIBC or EIIC component: HMPREF0405_00284.
  D-Allose 6-phosphate <=> D-Allulose 6-phosphate (R09030, EC 5.3.1.6). Catalysed by ribose 5-phosphate isomerase B: HMPREF0405_01351.
  Chloroacetaldehyde <=> Chloroacetic acid. Chloroacetaldehyde + NAD+ + H2O <=> Chloroacetic acid + NADH + H+ (R05286, EC 1.2.1.3). Catalysed by aldehyde dehydrogenase (NAD+): HMPREF0405_01251.
  trans-3-Chloroallyl aldehyde <=> trans-3-Chloroacrylic acid. trans-3-Chloroallyl aldehyde + H2O <=> trans-3-Chloroacrylic acid + 2 H+ (R05237, EC 1.2.1.3). Catalysed by aldehyde dehydrogenase (NAD+): HMPREF0405_01251.
  cis-3-Chloroallyl aldehyde <=> cis-3-Chloroacrylic acid. cis-3-Chloroallyl aldehyde + H2O <=> cis-3-Chloroacrylic acid + 2 H+ (R05238, EC 1.2.1.3). Catalysed by aldehyde dehydrogenase (NAD+): HMPREF0405_01251.
  3-Hydroxy-5-oxohexanoate <=> 3-Hydroxy-5-oxohexanoyl-CoA. 3-Hydroxy-5-oxohexanoate + Acetyl-CoA <=> 3-Hydroxy-5-oxohexanoyl-CoA + Acetate (R07832, EC 2.8.3.8). Catalysed by acetate CoA/acetoacetate CoA-transferase alpha subunit: HMPREF0405_01375; acetate CoA/acetoacetate CoA-transferase beta subunit: HMPREF0405_01376.

[Modules complete in this genome]
  Phosphate acetyltransferase-acetate kinase pathway, acetyl-CoA => acetate (M00579)
